Phosphatidylethanolamine Biosynthesis PE(18:0/LTE4) (SMP0127270, PW128889)

Organism: Homo sapiens
Category: Metabolite Pathway / Metabolic

Reactions among these elements
1. Ethanolamine + Adenosine triphosphate => O-Phosphoethanolamine + Adenosine diphosphate + Hydrogen Ion; catalysed by Choline/ethanolamine kinase (CHKA)
2. Cytidine triphosphate + O-Phosphoethanolamine => Pyrophosphate + CDP-ethanolamine; catalysed by Ethanolamine-phosphate cytidylyltransferase (PCYT2)

Proteins
Choline/ethanolamine kinase (CHKB, Q9Y259); Ethanolamine-phosphate cytidylyltransferase (PCYT2, Q99447); PhosphatidylSerine SYnthase; Choline/EthanolaminePhosphoTransferase

Genes in the diagram
CHKA, PTDSS1, PISD, CEPT1

Metabolites
Adenosine diphosphate; Adenosine triphosphate; Carbon dioxide; CDP-ethanolamine; Choline; Cytidine monophosphate; Cytidine triphosphate; Ethanolamine; Hydrogen Ion; L-Serine; O-Phosphoethanolamine; Phosphatidylcholine; Pyrophosphate

Description
Phosphatidylethanolamines (PE) are a class of phospholipids that incorporate a phosphoric acid headgroup into a diacylglycerol backbone. They are the second most abundant phospholipid in eukaryotic cell membranes, and contrary to phosphatidylcholine, it is concentrated with phosphatidylserine in the cell membrane's inner leaflet. In Homo sapiens, there exist two phosphatidylethanolamine biosynthesis pathways. In the visualization, all enzymes that are dark green in colour are membrane-localized. The first pathway synthesizes phosphatidylethanolamine from ethanolamine via the Kennedy pathway. First, the cytosol-localized enzyme choline/ethanolamine kinase catalyzes the conversion of choline into phosphocholine. Second, choline-phosphate cytidylyltransferase, localized to the endoplasmic reticulum membrane, catalyzes the conversion of phosphocholine to CDP-choline. Last, choline/ethanolaminephosphotransferase catalyzes phosphatidylcholine biosynthesis from CDP-choline. It requires either magnesium or manganese ions as cofactors. Phosphatidylethanolamine is also synthesized from phosphatidylserine at the mitochondrial inner membrane by phosphatidylserine decarboxylase. Phosphatidylserine, itself, is synthesized using a base-exchange reaction with phosphatidylcholine. This reaction is catalyzed by phosphatidylserine synthase which is located in the endoplasmic reticulum membrane.

References
PMID 22791820, PMID 10893425, PMID 19915674, PMID 1618328, PMID 16554811, PMID 15489334, PMID 9083101, PMID 14702039